One subsystem of BC01_53 (blhansen/GEM_method_review), a genome-scale metabolic model of an organism or community that the file does not name: 16 reactions and 6 genes.
The model file names no subsystems; reactions are grouped by the subsystem or pathway that their identifiers have in BiGG, VMH, KEGG or MetaCyc, so a group may be only a fragment of its pathway.

1. UDP-GlcNAc:betaGal beta-1,3-N-acetylglucosaminyltransferase 5
   beta-D-galactosyl-(1->4)-beta-D-glucosyl-(1<->1)-N-acylsphingosine + UDP-N-acetyl-alpha-D-glucosamine(2-) => N-acetyl-beta-D-glucosaminyl-(1->3)-beta-D-galactosyl-(1->4)-beta-D-glucosylceramide + H+ + UDP(3-)  (Golgi apparatus)
   Genes: HGNC:15684

2. Beta galactosyltransferase
   N-acetyl-beta-D-glucosaminyl-(1->3)-beta-D-galactosyl-(1->4)-beta-D-glucosylceramide + UDP-D-galactose(2-) => Lc4Cer + H+ + UDP(3-)  (Golgi apparatus)

3. fucosyltransferase 3 (galactoside 3(4)-L-fucosyltransferase, Lewis blood group included) 1
   Lc4Cer + GDP-L-fucose(2-) => Lea glycolipid + GDP(3-) + H+  (Golgi apparatus)
   Genes: HGNC:4014

4. UDP-GlcNAc:betaGal beta-1,3-N-acetylglucosaminyltransferase 3, Golgi apparatus
   N-acetyl-beta-D-glucosaminyl-(1->3)-beta-D-galactosyl-(1->4)-beta-D-glucosylceramide + UDP-D-galactose(2-) => beta-D-galactosyl-(1->4)-N-acetyl-beta-D-glucosaminyl-(1->3)-beta-D-galactosyl-(1->4)-beta-D-glucosylceramide + H+ + UDP(3-)  (Golgi apparatus)
   Genes: HGNC:13528

5. UDP-GlcNAc:betaGal beta-1,3-N-acetylglucosaminyltransferase 1
   beta-D-galactosyl-(1->4)-N-acetyl-beta-D-glucosaminyl-(1->3)-beta-D-galactosyl-(1->4)-beta-D-glucosylceramide + UDP-N-acetyl-alpha-D-glucosamine(2-) => N-acetyl-beta-D-glucosaminyl-(1->3)-beta-D-galactosyl-(1->4)-N-acetyl-beta-D-glucosaminyl-(1->3)-beta-D-galactosyl-(1->4)-beta-D-glucosylceramide + H+ + UDP(3-)  (Golgi apparatus)
   Genes: HGNC:15629

6. UDP-GlcNAc:betaGal beta-1,3-N-acetylglucosaminyltransferase 3, Golgi apparatus
   N-acetyl-beta-D-glucosaminyl-(1->3)-beta-D-galactosyl-(1->4)-N-acetyl-beta-D-glucosaminyl-(1->3)-beta-D-galactosyl-(1->4)-beta-D-glucosylceramide + UDP-D-galactose(2-) => beta-D-Gal-(1->4)-beta-D-GlcNAc-(1->3)-beta-D-Gal-(1->4)-beta-D-GlcNAc-(1->3)-beta-D-Gal-(1->4)-beta-D-Glc-(1<->1')-Cer + H+ + UDP(3-)  (Golgi apparatus)
   Genes: HGNC:13528

7. UDP-GlcNAc:betaGal beta-1,3-N-acetylglucosaminyltransferase 1
   beta-D-Gal-(1->4)-beta-D-GlcNAc-(1->3)-beta-D-Gal-(1->4)-beta-D-GlcNAc-(1->3)-beta-D-Gal-(1->4)-beta-D-Glc-(1<->1')-Cer + UDP-N-acetyl-alpha-D-glucosamine(2-) => beta-D-GlcNAc-(1->3)-[beta-D-Gal-(1->4)-beta-D-GlcNAc-(1->6)]-beta-D-Gal-(1->4)-beta-D-GlcNAc-(1->3)-beta-D-Gal-(1->4)-beta-D-Glc-(1<->1')-Cer + H+ + UDP(3-)  (Golgi apparatus)
   Genes: HGNC:15629

8. UDP-GlcNAc:betaGal beta-1,3-N-acetylglucosaminyltransferase 3, Golgi apparatus
   beta-D-GlcNAc-(1->3)-[beta-D-Gal-(1->4)-beta-D-GlcNAc-(1->6)]-beta-D-Gal-(1->4)-beta-D-GlcNAc-(1->3)-beta-D-Gal-(1->4)-beta-D-Glc-(1<->1')-Cer + UDP-D-galactose(2-) => nLc8Cer + H+ + UDP(3-)  (Golgi apparatus)
   Genes: HGNC:13528

9. Alpha-(1,3)-fucosyltransferase
   nLc8Cer + GDP-L-fucose(2-) => beta-D-Gal-(1->4)-beta-D-GlcNAc-(1->3)-[alpha-L-Fuc-(1->2)-beta-D-Gal-(1->4)-beta-D-GlcNAc-(1->6)]-beta-D-Gal-(1->4)-beta-D-GlcNAc-(1->3)-beta-D-Gal-(1->4)-beta-D-Glc-(1<->1')-Cer + GDP(3-) + H+  (Golgi apparatus)
   Genes: HGNC:4020

10. Alpha-(1,3)-fucosyltransferase
   beta-D-Gal-(1->4)-beta-D-GlcNAc-(1->3)-[alpha-L-Fuc-(1->2)-beta-D-Gal-(1->4)-beta-D-GlcNAc-(1->6)]-beta-D-Gal-(1->4)-beta-D-GlcNAc-(1->3)-beta-D-Gal-(1->4)-beta-D-Glc-(1<->1')-Cer + GDP-L-fucose(2-) => (Gal)4 (Glc)1 (GlcNAc)3 (LFuc)2 (Cer)1 + GDP(3-) + H+  (Golgi apparatus)
   Genes: HGNC:4020

11. Alpha-(1,3)-fucosyltransferase
   (Gal)4 (Glc)1 (GlcNAc)3 (LFuc)2 (Cer)1 + GDP-L-fucose(2-) => (Gal)4 (Glc)1 (GlcNAc)3 (LFuc)3 (Cer)1 + GDP(3-) + H+  (Golgi apparatus)
   Genes: HGNC:4020

12. Galactoside 2-alpha-L-fucosyltransferase 1
   beta-D-Gal-(1->4)-beta-D-GlcNAc-(1->3)-beta-D-Gal-(1->4)-beta-D-GlcNAc-(1->3)-beta-D-Gal-(1->4)-beta-D-Glc-(1<->1')-Cer + GDP-L-fucose(2-) => alpha-L-Fuc-(1->2)-beta-D-Gal-(1->4)-beta-D-GlcNAc-(1->3)-beta-D-Gal-(1->4)-beta-D-GlcNAc-(1->3)-beta-D-Gal-(1->4)-beta-D-Glc-(1->1')-Cer + GDP(3-) + H+  (Golgi apparatus)
   Genes: HGNC:4012

13. Alpha-(1,3)-fucosyltransferase
   alpha-L-Fuc-(1->2)-beta-D-Gal-(1->4)-beta-D-GlcNAc-(1->3)-beta-D-Gal-(1->4)-beta-D-GlcNAc-(1->3)-beta-D-Gal-(1->4)-beta-D-Glc-(1->1')-Cer + GDP-L-fucose(2-) => (Gal)3 (Glc)1 (GlcNAc)2 (LFuc)2 (Cer)1 + GDP(3-) + H+  (Golgi apparatus)
   Genes: HGNC:4020

14. Alpha-(1,3)-fucosyltransferase
   (Gal)3 (Glc)1 (GlcNAc)2 (LFuc)2 (Cer)1 + GDP-L-fucose(2-) => (Gal)3 (Glc)1 (GlcNAc)2 (LFuc)3 (Cer)1 + GDP(3-) + H+  (Golgi apparatus)
   Genes: HGNC:4020

15. Alpha-(1,3)-fucosyltransferase
   beta-D-Gal-(1->4)-beta-D-GlcNAc-(1->3)-beta-D-Gal-(1->4)-beta-D-GlcNAc-(1->3)-beta-D-Gal-(1->4)-beta-D-Glc-(1<->1')-Cer + GDP-L-fucose(2-) => III3Fuc-nLc6Cer + GDP(3-) + H+  (Golgi apparatus)
   Genes: HGNC:4020

16. Alpha-(1,3)-fucosyltransferase
   beta-D-galactosyl-(1->4)-N-acetyl-beta-D-glucosaminyl-(1->3)-beta-D-galactosyl-(1->4)-beta-D-glucosylceramide + GDP-L-fucose(2-) => Lacto-N-fucopentaosyl III ceramide + GDP(3-) + H+  (Golgi apparatus)
   Genes: HGNC:4020

Genes: HGNC:15629, HGNC:13528, HGNC:15684, HGNC:4012, HGNC:4014, HGNC:4020

Subsystem: Blood Group Biosynthesis